One subsystem of KBase model GCF_000013045.1, a genome-scale metabolic model of Salinibacter ruber DSM 13855: 7 reactions and 5 genes.
The model file names no subsystems; reactions are grouped by the subsystem or pathway that their identifiers have in BiGG, VMH, KEGG or MetaCyc, so a group may be only a fragment of its pathway.

reaction | equation | compartment | EC | gene rule | PMID
5-methyltetrahydrofolate:NADP+ oxidoreductase | NADP + 5-Methyltetrahydrofolate <-> NADPH + H+ + 5-10-Methylenetetrahydrofolate | cytosol | 1.5.1.20 | SRU_0150 and SRU_2094 | -
5,10-methylenetetrahydrofolate:NADP+ oxidoreductase | NADP + 5-10-Methylenetetrahydrofolate <-> NADPH + 5-10-Methenyltetrahydrofolate | cytosol | 1.5.1.5 | SRU_1839 | -
5,10-Methenyltetrahydrofolate 5-hydrolase(decyclizing) | H2O + 5-10-Methenyltetrahydrofolate <-> H+ + 10-Formyltetrahydrofolate | cytosol | 3.5.4.9 | SRU_1839 | -
5-methyltetrahydrofolate:NAD+ oxidoreductase | NAD + 5-Methyltetrahydrofolate <-> NADH + H+ + 5-10-Methylenetetrahydrofolate | cytosol | 1.5.1.20 | SRU_0150 and SRU_2094 | -
5-Formyltetrahydrofolate cyclo-ligase (ADP-forming) | ATP + 5-Formyltetrahydrofolate -> ADP + Phosphate + 5-10-Methenyltetrahydrofolate | cytosol | 6.3.3.2 | SRU_1631 | -
5,6,7,8-Tetrahydrofolate:NADP+ oxidoreductase | NADP + Tetrahydrofolate <-> NADPH + H+ + Dihydrofolate | cytosol | 1.5.1.3 | SRU_0412 | -
Dihydrofolate:NADP+ oxidoreductase | NADP + Dihydrofolate <-> NADPH + H+ + Folate | cytosol | 1.5.1.3 | SRU_0412 | -

Genes: SRU_0150, SRU_2094, SRU_1839, SRU_1631, SRU_0412

Subsystem: One carbon pool by folate